Glutathione metabolism in an organism or community that the file does not name
Subsystem of model_rs_dm (Subasree514/Flux_Simulations), a genome-scale metabolic model of an organism or community that the file does not name. It holds 23 reactions.

1. Sulfur dioxygenase,Mitochondrial (RS_116_M), EC 1.13.11.18
   OXYGEN-MOLECULE + S-sulfanylglutathione => S-sulfinatoglutathione  (mitochondrion)

2. Sulfur dioxygenase,Mitochondrial (RS_100_M), EC 1.13.11.18
   H2O + S-sulfinatoglutathione <=> GSH + 3 H+ + Sulfite  (mitochondrion)

3. S-Sulfanylglutathione Anion formation,Mitochondrial (RS_101)
   GSH + Sulfur <=> S-sulfanylglutathione  (mitochondrion)

4. S-2-hydroxylacylglutathione hydrolase,Mitochondrial (RS_Plant_GLO2_M), EC 3.1.2.6
   H2O + (R)-S-Lactoylglutathionate => GSH + H+ + (R)-Lactate  (mitochondrion)

5. S-Formylglutathione hydrolase,Apoplastic (RS_159_A), EC 3.1.2.12
   S-Formylglutathionate + H2O => H+ + Formate + GSH  (glyoxysome)

6. Glutathione gamma-glutamylaminopeptidase, Apoplastic (RS_189_A), EC 3.4.19.13
   H2O + GSH => L-Cysteinylglycine + L-Glutamate  (glyoxysome)

7. Glutathione gamma-glutamylaminopeptidase,Vacuolar (RS_189_V), EC 3.4.19.13
   H2O + GSH => L-Glutamate + L-Cysteinylglycine  (vacuole)

8. Glutathione gamma-glutamylaminopeptidase, Extracellular (RS_189_E), EC 3.4.19.13
   H2O + GSH => L-Cysteinylglycine + L-Glutamate  (extracellular)

9. S-2-hydroxylacylglutathione hydrolase,Chloroplastic (RS_Plant_GLO2_CP), EC 3.1.2.6
   H2O + (R)-S-Lactoylglutathionate => GSH + H+ + (R)-Lactate  (plastid)

10. S-(hydroxymethyl)glutathione:NADP+ oxidoreductase, Chloroplastic (RS_93_CP), EC 1.1.1.284
   NADP + Hydroxymethylglutathione <=> NADPH + H+ + S-Formylglutathionate  (plastid)

11. S-(hydroxymethyl)glutathione:NAD+ oxidoreductase, Chloroplastic (RS_HOT5_CP), EC 1.1.1.284
   NAD + Hydroxymethylglutathione => NADH + H+ + S-Formylglutathionate  (plastid)

12. Glutathione synthetase,Chloroplastic (RS_Plant_GSH_CP), EC 6.3.2.3
   ATP + Glycine + Gamma-L-Glutamyl-L-Cysteine => ADP + GSH + H+ + Pi  (plastid)

13. nad_r:o2 (RS_Plant_16_C)
   NAD + Radicals from Glutathione => H+ + Nicotinamide Adenine Dinucleotide radical + GSH  (cytoplasm)

14. Gamma-glutamylcyclotransferase 2-2,Cytoplasmic (RS_119), EC 4.3.2.7
   GSH => 5-Oxoprolinate + L-Cysteinylglycine  (cytoplasm)

15. S-(hydroxysulfenamide)glutathione formation (RS_Plant_23_C)
   Nitrosyl hydride + GSH => S-(hydroxysulfenamide)glutathione  (cytoplasm)

16. nadp_r:o2 (RS_Plant_17_C)
   NADP + Radicals from Glutathione => H+ + Nicotinamide Adenine Dinucleotide radical + GSH  (cytoplasm)

17. S-(hydroxymethyl)glutathione:NADP+ oxidoreductase,Cytoplasmic (RS_93_C), EC 1.1.1.284
   NADP + Hydroxymethylglutathione => NADPH + H+ + S-Formylglutathionate  (cytoplasm) Closed in the default model.

18. S-Formylglutathione hydrolase, Cytoplasmic (RS_159_C), EC 3.1.2.12
   H2O + S-Formylglutathionate => Formate + H+ + GSH  (cytoplasm)

19. S-(hydroxymethyl)glutathione:NAD+ oxidoreductase,Cytoplasmic (RS_Plant_HOT5_C), EC 1.1.1.284
   NAD + Hydroxymethylglutathione => NADH + H+ + S-Formylglutathionate  (cytoplasm) Closed in the default model.

20. S-(hydroxysulfenamide)glutathione formation (RS_Plant_26_C)
   NADH + S-Nitrosoglutathione => NAD + S-(hydroxysulfenamide)glutathione  (cytoplasm)

21. Oxoproline formation (RS_Plant_28_C)
   L-GLUTAMATE-5-P => H+ + Pi + 5-Oxoprolinate  (cytoplasm)

22. Glutathione synthetase, Cytoplasmic (RS_Plant_GSH_C), EC 6.3.2.3
   ATP + Glycine + Gamma-L-Glutamyl-L-Cysteine => ADP + H+ + Pi + GSH  (cytoplasm)

23. S-2-hydroxylacylglutathione hydrolase,Cytoplasmic (RS_Plant_GLO2_C), EC 3.1.2.6
   H2O + (R)-S-Lactoylglutathionate => H+ + (R)-Lactate + GSH  (cytoplasm)